Pyrimidine catabolism in Lactobacillus paracasei subsp paracasei Lpp122
Subsystem of AGORA2 Lactobacillus paracasei subsp paracasei Lpp122, a genome-scale metabolic model of Lactobacillus paracasei subsp paracasei Lpp122, version 2.01. It holds 8 reactions and 10 genes.
Reactions are grouped by the subsystem they have in other AGORA2 strains.

1. ATP:2-deoxy-5-hydroxymethylcytidine-5-diphosphate phosphotransferase (2DOHMC5DPT)
   2-Deoxy-5-hydroxymethylcytidine-5-diphosphate + ATP ⇌ 2-Deoxy-5-hydroxymethylcytidine-5-triphosphate + ADP  (cytoplasm)
   Genes: WP_003563911.1

2. dCMP deaminase irreversible (DCMPDAi)
   dCMP + H2O + H+ → dUMP + Ammonium  (cytoplasm)
   Genes: LPP122_RS07530

3. dCTP aminohydrolase (dUMP-forming) (DCTPAH)
   dCTP + 2 H2O → dUMP + Ammonium + Diphosphate  (cytoplasm)
   Genes: LPP122_RS02565 or WP_016383811.1

4. Deoxycytidine Deaminase (DCYTD), EC 3.5.4.5
   Deoxycytidine + H2O + H+ → Deoxyuridine + Ammonium  (cytoplasm)
   Genes: LPP122_RS02565 or WP_016383811.1 or LPP122_RS12625

5. DUTP Diphosphatase (DUTPDP), EC 3.6.1.-, 3.6.1.23, 3.6.1.9
   dUTP + H2O → dUMP + H+ + Diphosphate  (cytoplasm)
   Genes: LPP122_RS05220 or LPP122_RS05705 or WP_016383660.1

6. Cytidine Deaminase (CYTD), EC 3.5.4.5
   Cytidine + H2O + H+ → Ammonium + Uridine  (cytoplasm)
   Genes: LPP122_RS02565 or WP_016383811.1 or LPP122_RS12625

7. Pyrimidine-Nucleoside Phosphorylase (Uracil) (PYNP2r), EC 2.4.2.2, 2.4.2.3
   phosphate + Uridine ⇌ alpha-D-Ribose 1-phosphate + uracil  (cytoplasm)
   Genes: WP_003661902.1 or LPP122_RS01345

8. pyrimidine nucleoside phosphorylase cytosine (PYNP1r), EC 2.4.2.2
   cytosine + alpha-D-Ribose 1-phosphate ⇌ Cytidine + phosphate  (cytoplasm)
   Genes: WP_003661902.1 or LPP122_RS01345